Folate biosynthesis in Gardnerella vaginalis JCP8481B
Subsystem of 1261070.4 (emmamglass/bacterialvaginosis_interactions), a genome-scale metabolic model of Gardnerella vaginalis JCP8481B. It holds 11 reactions and 7 genes.
The model file names no subsystems; reactions are grouped by the subsystem or pathway that their identifiers have in BiGG, VMH, KEGG or MetaCyc, so a group may be only a fragment of its pathway.
Gene identifiers with a prefix, such as roa:Pd630_LPD03332, appear to be sequence matches in KEGG and can belong to other species.

1. Aminodeoxychorismate Synthase (rxn20499_c), EC 2.6.1.85
   L-Glutamine + Chorismate <-> ADC + L-Glutamate  (cytosol)
   Genes: roa:Pd630_LPD03332

2. 7,8-dihydrofolate synthetase (rxn19488_c), EC 6.3.2.12, 6.3.2.17
   ATP + L-Glutamate + Dihydropteroate -> ADP + Phosphate + H+ + Dihydrofolate  (cytosol)
   Genes: gva:HMPREF0424_0464

3. Dihydroneopterin Aldolase (rxn30368_c), EC 4.1.2.25
   Dihydroneopterin <-> Glycolaldehyde + 6-hydroxymethyl dihydropterin  (cytosol)
   Genes: gvg:HMPREF0421_20443

4. 2-Amino-4-hydroxy-6-hydroxymethyl-7,8-dihydropteridine:4- (rxn30369_c), EC 2.5.1.15
   6-hydroxymethyl dihydropterin + ABEE <-> H2O + Dihydropteroate  (cytosol)
   Genes: gva:HMPREF0424_0665

5. 2-amino-4-hydroxy-6-hydroxymethyldihydropteridine diphosphokinase (rxn30396_c), EC 2.7.6.3
   ATP + 6-hydroxymethyl dihydropterin <-> AMP + 2 H+ + 2-Amino-4-hydroxy-6-hydroxymethyl-7-8-dihydropteridinediphosphate  (cytosol)
   Genes: gvg:HMPREF0421_20443 or gva:HMPREF0424_0664

6. (2-amino-4-hydroxy-7,8-dihydropteridin-6-yl)methyl-diphosphate:4-aminobenzoate 2-amino-4-hydroxydihydropteridine-6-methenyltransferase (rxn30380_c), EC 2.5.1.15
   ABEE + 2-Amino-4-hydroxy-6-hydroxymethyl-7-8-dihydropteridinediphosphate -> Dihydropteroate + PPi  (cytosol)
   Genes: gva:HMPREF0424_0665

7. Molybdenum Cofactor Biosynthesis Protein 1 (rxn24829_c), EC 4.1.99.18
   H2O + GTP -> 8-amino-2,12,12-trihydroxy-4,4a,5a,6,9,10,11,11a,12,12a-decahydro-[1,3,2]dioxaphosphinino[4',5':5,6]pyrano[3,2-g]pteridine 2-oxide + PPi + H+  (cytosol)
   Genes: mtuh:I917_06110

8. Gtp 8,9-Hydrolase (rxn00302_c), EC 3.5.4.16
   H2O + GTP -> Formamidopyrimidine nucleoside triphosphate + H+  (cytosol)
   Genes: fhw:RN87_10640

9. Formamidopyrimidine Nucleoside Triphosphate Amidohydrolase (rxn03419_c), EC 3.5.4.16
   H2O + Formamidopyrimidine nucleoside triphosphate <-> 2,5-Diaminopyrimidine nucleoside triphosphate + Formate + H+  (cytosol)
   Genes: fhw:RN87_10640

10. 2,5-Diaminopyrimidine Nucleoside Triphosphate Mutase (rxn03421_c), EC 3.5.4.16
   2,5-Diaminopyrimidine nucleoside triphosphate <-> 2,5-Diamino-6-(5'-triphosphoryl-3',4'-trihydroxy-2'-oxopentyl)- amino-4-oxopyrimidine  (cytosol)
   Genes: fhw:RN87_10640

11. 2-Amino-4-Hydroxy-6-(Erythro-1,2,3-Trihydroxypropyl) Dihydropteridine Triphosphate Hydrolase (rxn03174_c), EC 3.5.4.16
   2,5-Diamino-6-(5'-triphosphoryl-3',4'-trihydroxy-2'-oxopentyl)- amino-4-oxopyrimidine -> 7,8-Dihydroneopterin 3'-triphosphate + H2O  (cytosol)
   Genes: fhw:RN87_10640